Diaphorobacter-nitroreducens (paromita98/RECONSTRUCTION-OF-GENOME-SCALE-METABOLIC-MODEL): methyl parathion degradation
Organism: Diaphorobacter nitroreducens
3 reactions.

reaction | equation | compartment | EC | gene rule | PMID
rxn03721_c0: rxn03721 | H2O + DNTP ⇌ H+ + PNP + DETP | cytosol | 3.1.8.1 | - | -
rxn03837_c0: rxn03837 | H2O + Paraoxon ⇌ H+ + PNP + Diethylphosphoric acid | cytosol | 3.1.8.1 | - | -
rxn11584_c0: rxn11584 | H2O + Aryl dialkyl phosphate ⇌ H+ + Phenol + Dialkyl phosphate | cytosol | 3.1.8.1 | - | -